AGORA2 Staphylococcus aureus ST228 16035: Reactions with no subsystem
Organism: Staphylococcus aureus ST228 16035
13 reactions and 19 genes.

- ADP [cytosol] + 4 H+ [extracellular space] + phosphate [cytosol] => ATP [cytosol] + H2O [cytosol] + 3 H+ [cytosol]. ATP synthase (four protons for one ATP) (EC 3.6.3.14), encoded by unknown gene and Staphylococcus_aureus_ST228_16035__.RAST.CDS.1946 and unknown genes and Staphylococcus_aureus_ST228_16035__.RAST.CDS.1944 and Staphylococcus_aureus_ST228_16035__.RAST.CDS.1945 and Staphylococcus_aureus_ST228_16035__.RAST.CDS.1947 and unknown gene and Staphylococcus_aureus_ST228_16035__.RAST.CDS.1948.
- 2 H+ [cytosol] + 0.5 O2 [cytosol] + Ubiquinol-8 [cytosol] => H2O [cytosol] + 2 H+ [extracellular space] + Ubiquinone-8 [cytosol]. cytochrome oxidase bd (ubiquinol-8: 2 protons) (EC 1.10.3.14), encoded by 1075079.3.942.peg or 1075079.3.943.peg.
- Hydrogen [cytosol] + 2 H+ [cytosol] + Ubiquinone-8 [cytosol] => 2 H+ [extracellular space] + Ubiquinol-8 [cytosol]. hydrogenase (ubiquinone-8: 2 protons) (EC 1.12.99.6), encoded by unknown genes and Staphylococcus_aureus_ST228_16035__.RAST.CDS.951.
- H+ + NADH + Ubiquinone-8 => NAD+ + Ubiquinol-8 in the cytosol. NADH dehydrogenase (ubiquinone-8 ) (EC 1.6.5.3), encoded by (Staphylococcus_aureus_ST228_16035__.RAST.CDS.807 or Staphylococcus_aureus_ST228_16035__.RAST.CDS.804) or Staphylococcus_aureus_ST228_16035__.RAST.CDS.403.
- 2 H+ [cytosol] + Nitrate [cytosol] + Ubiquinol-8 [cytosol] => H2O [cytosol] + 2 H+ [extracellular space] + Nitrite [cytosol] + Ubiquinone-8 [cytosol]. Nitrate reductase (Ubiquinol-8) (EC 1.7.99.4), encoded by 1075079.3.2226_3.peg or 1075079.3.2227_4.peg or 1075079.3.2228_2.peg or 1075079.3.2229_1.peg.
- 4 H+ [cytosol] + Menaquinol 8 [cytosol] + 0.5 O2 [cytosol] => H2O [cytosol] + 4 H+ [extracellular space] + Menaquinone 8 [cytosol]. Cytochrome oxidase, proton pump (Menaquinol) (EC 1.10.3.12), encoded by 1075079.3.914_10.peg or 1075079.3.915_9.peg or 1075079.3.916_11.peg or 1075079.3.917_12.peg.
- H+ + Menaquinone 8 + NADH => Menaquinol 8 + NAD+ in the cytosol. NADH dehydrogenase (menaquinone-8 & 0 protons) (EC 1.6.5.3), encoded by (Staphylococcus_aureus_ST228_16035__.RAST.CDS.807 or Staphylococcus_aureus_ST228_16035__.RAST.CDS.804) or Staphylococcus_aureus_ST228_16035__.RAST.CDS.403.
- 2 H+ [cytosol] + Menaquinol 8 [cytosol] + 0.5 O2 [cytosol] => H2O [cytosol] + 2 H+ [extracellular space] + Menaquinone 8 [cytosol]. cytochrome oxidase bd (menaquinol-8: 2 protons) (EC 1.10.3.12), encoded by 1075079.3.942.peg or 1075079.3.943.peg.
- 0.0030965 10-Formyltetrahydrofolate + 0.0030965 2-Demethylmenaquinone 8 + 0.0030965 5-Methyltetrahydrofolate + 0.0030965 acyl carrier protein + 0.025011 Peptidoglycan polymer (n subunits) + 0.0030965 Adenosylcobalamin + 0.42793 L-alanine + 0.0030965 S-Adenosyl-L-methionine + 0.2467 L-arginine + 0.20083 L-asparagine + 0.20083 L-aspartate + 40.1102 ATP + 0.0030965 calcium(2+) + 0.0030965 Chloride + 0.010648 cardiolipin (tetraoctadecanoyl, n-C18:0) + 0.010648 cardiolipin (14-methyl-hexadecanoyl, anteiso-C17) + 0.010648 cardiolipin (15-methyl-hexadecanoyl, iso-C17) + 0.0030965 CoA + 0.0030965 Co2+ + 0.084104 CTP + 0.0030965 Cu2+ + 0.076147 L-cysteine + 0.021522 dATP + 0.010525 dCTP + 0.010525 dGTP + DNA replication + 0.021522 dTTP + 0.0030965 FAD + 0.0030965 Fe2+ + 0.0030965 Fe3+ + 0.21909 L-glutamine + 0.21909 L-glutamate + 0.50987 Glycine + 0.001806 glycerol teichoic acid (n=45), linked, unsubstituted + 0.001806 glycerol teichoic acid (n=45), linked, D-ala substituted + 0.001806 glycerol teichoic acid (n=45), linked, glucose substituted + 0.0030965 Reduced glutathione + 0.13541 GTP + 35.5403 H2O + 0.079264 L-histidine + 0.2418 L-isoleucine + 0.0030965 potassium + 0.37539 L-leucine + 0.28544 L-lysine + 0.1278 L-methionine + 0.0030965 magnesium + 0.0030965 Mn2+ + 0.0030965 Menaquinone 8 + 0.0030965 NAD+ + 0.0030965 NADP+ + 0.010648 phosphatidylethanolamine (dioctadecanoyl, n-C18:0) + 0.010648 Phosphatidylethanolamine (14-methyl-hexadecanoyl, anteiso-C17) + 0.010648 Phosphatidylethanolamine (15-methyl-hexadecanoyl, iso-C17) + 0.010648 Phosphatidylglycerol (dioctadecanoyl, n-C18:0) + 0.010648 Phosphatidylglycerol (14-methyl-hexadecanoyl, anteiso-C17) + 0.010648 Phosphatidylglycerol (15-methyl-hexadecanoyl, iso-C17) + 0.15452 L-phenylalanine + 0.0030965 Protoheme + 0.18435 L-proline + Protein biosynthesis + 0.0030965 Putrescine + 0.0030965 Pyridoxal 5-phosphate + 0.0030965 Ubiquinone-8 + 0.0030965 Riboflavin + RNA transcription + 0.17946 L-serine + 0.0030965 Siroheme + 0.0030965 sulfate + 0.0030965 Spermidine + 0.001885 minor teichoic acid (acetylgalactosamine glucose phosphate, n=30) + 0.001806 teichuronic acid (GlcA + GalNac, 45 repeating unit) + 0.0030965 5,6,7,8-Tetrahydrofolate + 0.0030965 Thiamine diphosphate + 0.21107 L-threonine + 0.047202 L-tryptophan + 0.12068 L-tyrosine + 0.025011 Undecaprenyl diphosphate + 0.001806 UDP-D-glucuronate + 0.090832 UTP + 0.35223 L-valine + 0.0030965 Zinc => 0.025011 Peptidoglycan polymer (n-1 subunits) + 40 ADP + 0.0030965 apoprotein + Produced biomass + 0.0030965 Cobinamide + 0.0030965 5,6-Dimethylbenzimidazole + 40 H+ + 39.9969 phosphate + 0.48461 Diphosphate in the cytosol. bio1, no gene assigned.
- 2 H+ [cytosol] + Menaquinol 8 [cytosol] + Nitrate [cytosol] => H2O [cytosol] + 2 H+ [extracellular space] + Menaquinone 8 [cytosol] + Nitrite [cytosol]. Nitrate reductase (Menaquinol-8) (EC 1.7.99.4), encoded by 1075079.3.2226_3.peg or 1075079.3.2227_4.peg or 1075079.3.2228_2.peg or 1075079.3.2229_1.peg.
- H+ + Menaquinol 8 + Trimethylamine N-oxide => H2O + Menaquinone 8 + trimethylamine in the cytosol. Trimethylamine N-oxide reductase (menaquinol 8) (EC 1.6.6.9), no gene assigned.
- 2-Demethylmenaquinone 8 + H+ + NADH => 2-Demethylmenaquinol 8 + NAD+ in the cytosol. NADH dehydrogenase (demethylmenaquinone-8 & 0 protons) (EC 1.6.5.3), encoded by (Staphylococcus_aureus_ST228_16035__.RAST.CDS.804 or Staphylococcus_aureus_ST228_16035__.RAST.CDS.807) or Staphylococcus_aureus_ST228_16035__.RAST.CDS.403.
- 2-Demethylmenaquinol 8 + H+ + Trimethylamine N-oxide => 2-Demethylmenaquinone 8 + H2O + trimethylamine in the cytosol. Trimethylamine N-oxide reductase (demethylmenaquinol 8) (EC 1.6.6.9), no gene assigned.